Organism: Homo sapiens
Category: Metabolic

Summary:
A triglyceride (TG, triacylglycerol, TAG, or triacylglyceride) is an ester derived from glycerol and three fatty acids. Triglycerides are the main constituents of body fat in humans and other animals, as well as vegetable fat. They are also present in the blood to enable the bidirectional transference of adipose fat and blood glucose from the liver, and are a major component of human skin oils. (Wikipedia) De novo biosynthesis of triglycerides is also known as the phosphatidic acid pathway, and it is mainly associated with the liver and adipose tissue. All membrane-localized enzymes are coloured dark green in the image. First, dihydroxyacetone phosphate (or glycerone phosphate) from glycolysis is used by the cytosolic enzyme glycerol-3-phosphate dehydrogenase [NAD(+)] to synthesize sn-glycerol 3-phosphate. Second, the mitochondrial outer membrane enzyme glycerol-3-phosphate acyltransferase esterifies an acyl-group to the sn-1 position of sn-glycerol 3-phosphate to form 1-acyl-sn-glycerol 3-phosphate (lysophosphatidic acid or LPA). The next three steps are localized to the endoplasmic reticulum membrane. The enzyme 1-acyl-sn-glycerol-3-phosphate acyltransferase converts LPA into phosphatidic acid (1,2-diacyl-sn-glycerol 3-phosphate) by esterifying an acyl-group to the sn-2 position of the glycerol backbone. Next, magnesium-dependent phosphatidate phosphatase catalyzes the conversion of phosphatidic acid into diacylglycerol. Last, the enzyme diacylglycerol O-acyltransferase synthesizes triacylglycerol from diacylglycerol and a fatty acyl-CoA.

Reactions and transport:
1. NADH + Dihydroxyacetone phosphate + Hydrogen Ion => NAD + Glycerol 3-phosphate; enzyme: Glycerol-3-phosphate dehydrogenase [NAD(+)], cytoplasmic (GPD1)
2. Heneicosanoyl-CoA + Glycerol 3-phosphate => Coenzyme A + LPA(21:0/0:0); enzyme: Glycerol-3-phosphate acyltransferase 1, mitochondrial (GPAM)
3. Anteisotridecanoyl-CoA + LPA(21:0/0:0) => Coenzyme A + PA(21:0/a-13:0); enzyme: 1-acyl-sn-glycerol-3-phosphate acyltransferase alpha (AGPAT1)
4. Water + PA(21:0/a-13:0) => DG(21:0/a-13:0/0:0) + Phosphate; enzyme: Phosphatidate phosphatase LPIN1 (LPIN1)
5. DG(21:0/a-13:0/0:0) + Stearoyl-CoA => Coenzyme A + TG(21:0/a-13:0/18:0); enzyme: Diacylglycerol O-acyltransferase 1 (DGAT1)

Linked pathways:
Glycolysis via Dihydroxyacetone phosphate

Proteins:
Glycerol-3-phosphate acyltransferase 1, mitochondrial (GPAM, Q9HCL2); Glycerol-3-phosphate dehydrogenase [NAD(+)], cytoplasmic (GPD1, P21695); 1-acyl-sn-glycerol-3-phosphate acyltransferase alpha (AGPAT1, Q99943); Diacylglycerol O-acyltransferase 1 (DGAT1, O75907); Phosphatidate phosphatase LPIN1 (LPIN1, Q14693)

Metabolites:
Anteisotridecanoyl-CoA; Coenzyme A; DG(21:0/a-13:0/0:0); Dihydroxyacetone phosphate; Glycerol 3-phosphate; Heneicosanoyl-CoA; Hydrogen Ion; LPA(21:0/0:0); NAD; NADH; PA(21:0/a-13:0); Phosphate; Stearoyl-CoA; TG(21:0/a-13:0/18:0); Water

References:
PMID 18238778, PMID 21873652, PMID 16214399, PMID 8944226, PMID 24549054, PMID 7772607, PMID 14702039, PMID 17974005

Pathway: De Novo Triacylglycerol Biosynthesis TG(21:0/a-13:0/18:0) (SMP0035525, PW036427)